Polycyclic aromatic hydrocarbon degradation - Mycobacterium sp. JLS
KEGG pathway mjl00624
Organism: Mycobacterium sp. JLS (Prokaryotes > Bacteria > Actinomycetota > Mycobacterium)
The steps and any description are KEGG's general ones. This genome's genes are matched to them by orthology.
Class: Metabolism > Xenobiotics biodegradation and metabolism

Phthalate degradation, phthalate => protocatechuate (module M00636, complete in this genome)
Step 1: Phthalate => Phthalate 3,4-cis-dihydrodiol. Phthalate + Oxygen + NADH + H+ <=> Phthalate 3,4-cis-dihydrodiol + NAD+ (R09227, EC 1.14.12.-). Catalysed by phthalate 3,4-dioxygenase subunit alpha: Mjls_1595; phthalate 3,4-dioxygenase subunit beta: Mjls_1596; phthalate 3,4-dioxygenase ferredoxin reductase component: Mjls_1599.
Step 2: Phthalate 3,4-cis-dihydrodiol => 3,4-Dihydroxyphthalate. Phthalate 3,4-cis-dihydrodiol + NAD+ <=> 3,4-Dihydroxyphthalate + NADH + H+ (R09228, EC 1.3.1.-). Catalysed by phthalate 3,4-cis-dihydrodiol dehydrogenase: Mjls_1598.
Step 3: 3,4-Dihydroxyphthalate => 3,4-Dihydroxybenzoate. 3,4-Dihydroxyphthalate <=> 3,4-Dihydroxybenzoate + CO2 (R01634, EC 4.1.1.69). Catalysed by 3,4-dihydroxyphthalate decarboxylase: Mjls_1657.

Further reactions
* 3,4-Dihydroxybenzoate => 3-Carboxy-cis,cis-muconate. 3,4-Dihydroxybenzoate + Oxygen <=> 3-Carboxy-cis,cis-muconate (R01631, EC 1.13.11.3). Catalysed by protocatechuate 3,4-dioxygenase, alpha subunit: Mjls_1677, Mjls_1624; protocatechuate 3,4-dioxygenase, beta subunit: Mjls_1676.
* Phenanthrene => (+)-cis-3,4-Dihydrophenanthrene-3,4-diol. Phenanthrene + NADH + H+ + Oxygen <=> (+)-cis-3,4-Dihydrophenanthrene-3,4-diol + NAD+ (R05843, EC 1.13.11.-). Catalysed by PAH dioxygenase large subunit: Mjls_2237, Mjls_1617; PAH dioxygenase small subunit: Mjls_2238, Mjls_1607, Mjls_2244.
* (+)-cis-3,4-Dihydrophenanthrene-3,4-diol => Phenanthrene-3,4-diol. (+)-cis-3,4-Dihydrophenanthrene-3,4-diol + NAD+ <=> Phenanthrene-3,4-diol + NADH + H+ (R04151, EC 1.3.1.49). Catalysed by cis-3,4-dihydrophenanthrene-3,4-diol dehydrogenase: Mjls_1658.
* Phenanthrene-3,4-diol => 2-Hydroxy-2H-benzo[h]chromene-2-carboxylate. Phenanthrene-3,4-diol + Oxygen <=> 2-Hydroxy-2H-benzo[h]chromene-2-carboxylate (R05650, EC 1.13.11.-). Catalysed by extradiol dioxygenase: Mjls_1603, Mjls_1659.
* cis-4-(1'-Hydroxynaphth-2'-yl)-2-oxobut-3-enoate => 1-Hydroxy-2-naphthaldehyde. cis-4-(1'-Hydroxynaphth-2'-yl)-2-oxobut-3-enoate + H2O <=> 1-Hydroxy-2-naphthaldehyde + Pyruvate (R05648, EC 4.1.2.-). Catalysed by hydratase-aldolase: Mjls_1605.
* 1-Hydroxy-2-naphthaldehyde => 1-Hydroxy-2-naphthoate. 1-Hydroxy-2-naphthaldehyde + NAD+ + H2O <=> 1-Hydroxy-2-naphthoate + NADH + H+ (R05649, EC 1.2.1.-). Catalysed by aldehyde dehydrogenase: Mjls_1610, Mjls_2239.
* 1-Hydroxy-2-naphthoate => (3Z)-4-(2-Carboxyphenyl)-2-oxobut-3-enoate. 1-Hydroxy-2-naphthoate + Oxygen <=> (3Z)-4-(2-Carboxyphenyl)-2-oxobut-3-enoate (R07657, EC 1.13.11.38). Catalysed by 1-hydroxy-2-naphthoate dioxygenase: Mjls_1601, Mjls_4204.
* (3Z)-4-(2-Carboxyphenyl)-2-oxobut-3-enoate => 2-Carboxybenzaldehyde. (3Z)-4-(2-Carboxyphenyl)-2-oxobut-3-enoate + H2O <=> 2-Carboxybenzaldehyde + Pyruvate (R07713, EC 4.1.2.34). Catalysed by 4-(2-carboxyphenyl)-2-oxobut-3-enoate aldolase: Mjls_1602.
* 2-Carboxybenzaldehyde => Phthalate. 2-Carboxybenzaldehyde + NAD+ + H2O <=> Phthalate + NADH + H+ (R05643, EC 1.2.1.78). Catalysed by 2-formylbenzoate dehydrogenase: Mjls_1636.

Modules complete in this genome
* Phthalate degradation, phthalate => protocatechuate (M00636)
